Pathway: Nucleotide metabolism - Streptomyces platensis
KEGG pathway spla01232
Organism: Streptomyces platensis (Prokaryotes > Bacteria > Actinomycetota > Streptomyces)
Projected from a reference pathway through KEGG orthologs, so not all of it need apply to this organism.
Only part of this genome's gene assignments is listed here.
Class: Pathway map

Deoxyribonucleotide biosynthesis, ADP/GDP/CDP/UDP => dATP/dGTP/dCTP/dUTP (module M00053, complete in this genome):
Step 1: ADP => dADP. dADP + Thioredoxin disulfide + H2O <=> Thioredoxin + ADP (R02017, EC 1.17.4.1). Catalysed by ribonucleoside-diphosphate reductase alpha chain: CP981_25985, CP981_28670; ribonucleoside-diphosphate reductase beta chain: CP981_25980.
Step 2: dADP <=> dATP. ATP + dADP <=> ADP + dATP (R01137, EC 2.7.4.6). Catalysed by nucleoside-diphosphate kinase: CP981_13385.
Step 3: New starting compound: GDP => dGDP. dGDP + Thioredoxin disulfide + H2O <=> GDP + Thioredoxin (R02019, EC 1.17.4.1). Catalysed by ribonucleoside-diphosphate reductase alpha chain: CP981_25985, CP981_28670; ribonucleoside-diphosphate reductase beta chain: CP981_25980.
Step 4: dGDP <=> dGTP. ATP + dGDP <=> ADP + dGTP (R01857, EC 2.7.4.6). Catalysed by nucleoside-diphosphate kinase: CP981_13385.
Step 5: New starting compound: CDP => dCDP. dCDP + Thioredoxin disulfide + H2O <=> Thioredoxin + CDP (R02024, EC 1.17.4.1). Catalysed by ribonucleoside-diphosphate reductase alpha chain: CP981_25985, CP981_28670; ribonucleoside-diphosphate reductase beta chain: CP981_25980.
Step 6: dCDP <=> dCTP. ATP + dCDP <=> ADP + dCTP (R02326, EC 2.7.4.6). Catalysed by nucleoside-diphosphate kinase: CP981_13385.
Step 7: New starting compound: UDP <=> dUDP. dUDP + Thioredoxin disulfide + H2O <=> Thioredoxin + UDP (R02018, EC 1.17.4.1). Catalysed by ribonucleoside-diphosphate reductase alpha chain: CP981_25985, CP981_28670; ribonucleoside-diphosphate reductase beta chain: CP981_25980.
Step 8: dUDP <=> dUTP. ATP + dUDP <=> ADP + dUTP (R02331, EC 2.7.4.6). Catalysed by nucleoside-diphosphate kinase: CP981_13385.

Pyrimidine deoxyribonucleotide biosynthesis, UDP => dTTP (module M00938, complete in this genome):
Step 1: UDP <=> dUDP. Reaction R02018 (CP981_25985, CP981_28670, CP981_25980), as in step 7 of module M00053.
Step 2: dUDP <=> dUTP. Reaction R02331 (CP981_13385), as in step 8 of module M00053.
Step 3: dUTP => dUMP. dUTP + H2O <=> dUMP + Diphosphate (R02100, EC 3.6.1.23). Catalysed by dUTP diphosphatase: CP981_28965.
Step 4: dUMP => dTMP. dUMP + 5,10-Methylenetetrahydrofolate <=> Dihydrofolate + dTMP (R02101, EC 2.1.1.45). Catalysed by thymidylate synthase: CP981_06775. Alternatively: 5,10-Methylenetetrahydrofolate + dUMP + NADPH + H+ <=> Tetrahydrofolate + dTMP + NADP+ (R06613, EC 2.1.1.148). Catalysed by thymidylate synthase (FAD): CP981_28365.
Step 5: dTMP => dTDP. ATP + dTMP <=> ADP + dTDP (R02094, EC 2.7.4.9). Catalysed by dTMP kinase: CP981_21505.
Step 6: dTDP <=> dTTP. ATP + dTDP <=> ADP + dTTP (R02093, EC 2.7.4.6). Catalysed by nucleoside-diphosphate kinase: CP981_13385.

Guanine ribonucleotide biosynthesis, IMP => GDP,GTP (module M00050, complete in this genome):
Step 1: IMP => Xanthosine 5'-phosphate. IMP + NAD+ + H2O <=> Xanthosine 5'-phosphate + NADH + H+ (R01130, EC 1.1.1.205). Catalysed by IMP dehydrogenase: CP981_17030, guaB (CP981_17035).
Step 2: Xanthosine 5'-phosphate => GMP. ATP + Xanthosine 5'-phosphate + Ammonia <=> AMP + Diphosphate + GMP (R01230, EC 6.3.5.2). Catalysed by GMP synthase (glutamine-hydrolysing): CP981_23690. Alternatively: ATP + Xanthosine 5'-phosphate + L-Glutamine + H2O <=> AMP + Diphosphate + GMP + L-Glutamate (R01231, EC 6.3.5.2). Catalysed by GMP synthase (glutamine-hydrolysing): CP981_23690.
Step 3: GMP <=> GDP. ATP + GMP <=> ADP + GDP (R00332, EC 2.7.4.8). Catalysed by guanylate kinase: CP981_07035.
Step 4: GDP <=> GTP. ATP + GDP <=> ADP + GTP (R00330, EC 2.7.4.6). Catalysed by nucleoside-diphosphate kinase: CP981_13385.

Pyrimidine ribonucleotide biosynthesis, UMP => UDP/UTP,CDP/CTP (module M00052, complete in this genome):
Step 1: UMP <=> UDP. ATP + UMP <=> ADP + UDP (R00158, EC 2.7.4.22). Catalysed by uridylate kinase: CP981_27950.
Step 2: UDP <=> UTP. ATP + UDP <=> ADP + UTP (R00156, EC 2.7.4.6). Catalysed by nucleoside-diphosphate kinase: CP981_13385.
Step 3: UTP => CTP. ATP + UTP + Ammonia <=> ADP + Orthophosphate + CTP (R00571, EC 6.3.4.2). Catalysed by CTP synthase: CP981_08790. Alternatively: ATP + UTP + L-Glutamine + H2O <=> ADP + Orthophosphate + CTP + L-Glutamate (R00573, EC 6.3.4.2). Catalysed by CTP synthase: CP981_08790.
Step 4: CTP <=> CDP. ATP + CDP <=> ADP + CTP (R00570, EC 2.7.4.6). Catalysed by nucleoside-diphosphate kinase: CP981_13385.

Adenine ribonucleotide degradation, AMP => Urate (module M00958, complete in this genome):
Step 1: AMP => IMP. Reaction R00181.
Step 2: IMP => Inosine. IMP + H2O <=> Inosine + Orthophosphate (R01126, EC 3.1.3.5). Catalysed by 5'-nucleotidase: CP981_07505, CP981_22795; 5'-nucleotidase: CP981_14530.
Step 3: From the substrate of step 1: AMP => Adenosine. AMP + H2O <=> Adenosine + Orthophosphate (R00183, EC 3.1.3.5). Catalysed by 5'-nucleotidase: CP981_07505, CP981_22795; 5'-nucleotidase: CP981_14530.
Step 4: Adenosine => Inosine. Adenosine + H2O <=> Inosine + Ammonia (R01560, EC 3.5.4.4). Catalysed by adenosine deaminase: CP981_17460, CP981_24475; purine-nucleoside/S-methyl-5'-thioadenosine phosphorylase / adenosine deaminase: pgeF (CP981_10310).
Step 5: Inosine <=> Hypoxanthine. Inosine + Orthophosphate <=> Hypoxanthine + alpha-D-Ribose 1-phosphate (R01863, EC 2.4.2.1). Catalysed by purine-nucleoside phosphorylase: CP981_24555; purine-nucleoside/S-methyl-5'-thioadenosine phosphorylase / adenosine deaminase: pgeF.
Step 6: Hypoxanthine => Xanthine. Hypoxanthine + NAD+ + H2O <=> Xanthine + NADH + H+ (R01768, EC 1.17.1.4). Catalysed by xanthine dehydrogenase YagR molybdenum-binding subunit: CP981_30300, CP981_33900, CP981_36360; xanthine dehydrogenase YagS FAD-binding subunit: CP981_30295, CP981_33895, CP981_36355; xanthine dehydrogenase YagT iron-sulfur-binding subunit: CP981_30290.
Step 7: Xanthine => Urate. Xanthine + NAD+ + H2O <=> Urate + NADH + H+ (R02103, EC 1.17.1.4). Catalysed by xanthine dehydrogenase YagR molybdenum-binding subunit: CP981_30300, CP981_33900, CP981_36360; xanthine dehydrogenase YagS FAD-binding subunit: CP981_30295, CP981_33895, CP981_36355; xanthine dehydrogenase YagT iron-sulfur-binding subunit: CP981_30290.

Adenine ribonucleotide biosynthesis, IMP => ADP,ATP (module M00049, complete in this genome):
Step 1: IMP => N6-(1,2-Dicarboxyethyl)-AMP. GTP + IMP + L-Aspartate <=> GDP + Orthophosphate + N6-(1,2-Dicarboxyethyl)-AMP (R01135, EC 6.3.4.4). Catalysed by adenylosuccinate synthase: CP981_18540.
Step 2: N6-(1,2-Dicarboxyethyl)-AMP => AMP. N6-(1,2-Dicarboxyethyl)-AMP <=> Fumarate + AMP (R01083, EC 4.3.2.2). Catalysed by adenylosuccinate lyase: CP981_35140.
Step 3: AMP <=> ADP. ATP + AMP <=> 2 ADP (R00127, EC 2.7.4.3). Catalysed by adenylate kinase: CP981_17260.
Step 4: ADP <=> ATP. ATP + NDP <=> ADP + Nucleoside triphosphate (R00331, EC 2.7.4.6). Catalysed by nucleoside-diphosphate kinase: CP981_13385.

Guanine ribonucleotide degradation, GMP => Urate (module M00959, complete in this genome):
Step 1: GMP => Guanosine. GMP + H2O <=> Guanosine + Orthophosphate (R01227, EC 3.1.3.5). Catalysed by 5'-nucleotidase: CP981_07505, CP981_22795; 5'-nucleotidase: CP981_14530.
Step 2: Guanosine <=> Guanine. Guanosine + Orthophosphate <=> Guanine + alpha-D-Ribose 1-phosphate (R02147, EC 2.4.2.1). Catalysed by purine-nucleoside phosphorylase: CP981_24555; purine-nucleoside/S-methyl-5'-thioadenosine phosphorylase / adenosine deaminase: pgeF.
Step 3: Guanine => Xanthine. Guanine + H2O <=> Xanthine + Ammonia (R01676, EC 3.5.4.3). Catalysed by guanine deaminase: CP981_05625.
Step 4: Xanthine => Urate. Reaction R02103 (CP981_30300, CP981_33900, CP981_36360, CP981_30295, CP981_33895, CP981_36355, CP981_30290), as in step 7 of module M00958.

Further reactions:
  Adenine <=> AMP. AMP + Diphosphate <=> Adenine + 5-Phospho-alpha-D-ribose 1-diphosphate (R00190, EC 2.4.2.7). Catalysed by adenine phosphoribosyltransferase: CP981_07215.
  Adenine => Hypoxanthine. Adenine + H2O <=> Hypoxanthine + Ammonia (R01244, EC 3.5.4.2). Catalysed by adenine deaminase: CP981_12595.
  Hypoxanthine => IMP. IMP + Diphosphate <=> Hypoxanthine + 5-Phospho-alpha-D-ribose 1-diphosphate (R01132, EC 2.4.2.8). Catalysed by hypoxanthine phosphoribosyltransferase: hpt (CP981_22020).
  GMP => IMP. IMP + Ammonia + NADP+ <=> GMP + NADPH + H+ (R01134, EC 1.7.1.7). Catalysed by GMP reductase: CP981_06975.
  dGTP => Deoxyguanosine. dGTP + H2O <=> Deoxyguanosine + Triphosphate (R01856, EC 3.1.5.1). Catalysed by dGTPase: CP981_12585, dgt (CP981_27075).
  dGMP => Deoxyguanosine. dGMP + H2O <=> Deoxyguanosine + Orthophosphate (R01968, EC 3.1.3.5). Catalysed by 5'-nucleotidase: CP981_07505, CP981_22795; 5'-nucleotidase: CP981_14530.
  Deoxyguanosine <=> Guanine. Deoxyguanosine + Orthophosphate <=> Guanine + 2-Deoxy-D-ribose 1-phosphate (R01969, EC 2.4.2.1). Catalysed by purine-nucleoside phosphorylase: CP981_24555.
  Guanine => GMP. GMP + Diphosphate <=> Guanine + 5-Phospho-alpha-D-ribose 1-diphosphate (R01229, EC 2.4.2.8). Catalysed by hypoxanthine phosphoribosyltransferase: hpt.
  dGMP <=> dGDP. ATP + dGMP <=> ADP + dGDP (R02090, EC 2.7.4.8). Catalysed by guanylate kinase: CP981_07035.
  Cytosine => Uracil. Cytosine + H2O <=> Uracil + Ammonia (R00974, EC 3.5.4.1). Catalysed by cytosine/creatinine deaminase: CP981_17495; cytosine/creatinine deaminase: CP981_17965.
  Uracil => UMP. UMP + Diphosphate <=> Uracil + 5-Phospho-alpha-D-ribose 1-diphosphate (R00966, EC 2.4.2.9). Catalysed by uracil phosphoribosyltransferase: CP981_20690; pyrimidine operon attenuation protein / uracil phosphoribosyltransferase: pyrR (CP981_07080).
  UMP => Uridine. UMP + H2O <=> Uridine + Orthophosphate (R00963, EC 3.1.3.5). Catalysed by 5'-nucleotidase: CP981_07505, CP981_22795; 5'-nucleotidase: CP981_14530.
  Uridine => UMP. ATP + Uridine <=> ADP + UMP (R00964, EC 2.7.1.48). Catalysed by uridine kinase: CP981_24515.
  Uridine => UMP. GTP + Uridine <=> GDP + UMP (R00968, EC 2.7.1.48). Catalysed by uridine kinase: CP981_24515.
  Uridine => Uracil. Uridine + H2O <=> Uracil + D-Ribose (R01080, EC 3.2.2.3). Catalysed by inosine/uridine nucleosidase: CP981_34160, CP981_36425.
  CMP => Cytidine. CMP + H2O <=> Cytidine + Orthophosphate (R00511, EC 3.1.3.5). Catalysed by 5'-nucleotidase: CP981_07505, CP981_22795; 5'-nucleotidase: CP981_14530.
  Cytidine => CMP. ATP + Cytidine <=> ADP + CMP (R00513, EC 2.7.1.48). Catalysed by uridine kinase: CP981_24515.
  CMP <=> CDP. ATP + CMP <=> ADP + CDP (R00512, EC 2.7.4.25). Catalysed by CMP/dCMP kinase: CP981_08730.
  Cytidine => CMP. GTP + Cytidine <=> GDP + CMP (R00517, EC 2.7.1.48). Catalysed by uridine kinase: CP981_24515.
  Cytidine => Uridine. Cytidine + H2O <=> Uridine + Ammonia (R01878, EC 3.5.4.5). Catalysed by cytidine deaminase: CP981_24380.
  dUMP => dUDP. ATP + dUMP <=> ADP + dUDP (R02098, EC 2.7.4.9). Catalysed by dTMP kinase: CP981_21505.
  dUMP => Deoxyuridine. dUMP + H2O <=> Deoxyuridine + Orthophosphate (R02102, EC 3.1.3.5). Catalysed by 5'-nucleotidase: CP981_07505, CP981_22795; 5'-nucleotidase: CP981_14530.
  Deoxyuridine => dUMP. ATP + Deoxyuridine <=> ADP + dUMP (R02099, EC 2.7.1.21). Catalysed by thymidine kinase: CP981_28885.
  dCMP => Deoxycytidine. dCMP + H2O <=> Deoxycytidine + Orthophosphate (R01664, EC 3.1.3.5). Catalysed by 5'-nucleotidase: CP981_07505, CP981_22795; 5'-nucleotidase: CP981_14530.
  dCMP <=> dCDP. ATP + dCMP <=> ADP + dCDP (R01665, EC 2.7.4.25). Catalysed by CMP/dCMP kinase: CP981_08730.
  Deoxycytidine => Deoxyuridine. Deoxycytidine + H2O <=> Deoxyuridine + Ammonia (R02485, EC 3.5.4.5). Catalysed by cytidine deaminase: CP981_24380.
  dCTP => dUTP. dCTP + H2O <=> dUTP + Ammonia (R02325, EC 3.5.4.13). Catalysed by dCTP deaminase: CP981_18720.
  dTMP => Thymidine. dTMP + H2O <=> Thymidine + Orthophosphate (R01569, EC 3.1.3.5). Catalysed by 5'-nucleotidase: CP981_07505, CP981_22795; 5'-nucleotidase: CP981_14530.
  Thymidine => dTMP. ATP + Thymidine <=> ADP + dTMP (R01567, EC 2.7.1.21). Catalysed by thymidine kinase: CP981_28885.
  Thymidine <=> Thymine. Thymidine + Orthophosphate <=> Thymine + 2-Deoxy-D-ribose 1-phosphate (R01570, EC 2.4.2.4). Catalysed by thymidine phosphorylase: CP981_24430.
  Inosine => Hypoxanthine. Inosine + H2O <=> Hypoxanthine + D-Ribose (R01770, EC 3.2.2.2). Catalysed by inosine/uridine nucleosidase: CP981_34160, CP981_36425.
  Adenosine <=> AMP. ATP + Adenosine <=> ADP + AMP (R00185, EC 2.7.1.20). Catalysed by adenosine kinase: CP981_10685.
  Adenosine <=> Adenine. Adenosine + Orthophosphate <=> Adenine + alpha-D-Ribose 1-phosphate (R01561, EC 2.4.2.1). Catalysed by purine-nucleoside phosphorylase: CP981_24555; purine-nucleoside/S-methyl-5'-thioadenosine phosphorylase / adenosine deaminase: pgeF.
  Xanthine => Xanthosine 5'-phosphate. Xanthosine 5'-phosphate + Diphosphate <=> Xanthine + 5-Phospho-alpha-D-ribose 1-diphosphate (R02142, EC 2.4.2.8). Catalysed by hypoxanthine phosphoribosyltransferase: hpt.
  Xanthosine 5'-phosphate => Xanthosine. Xanthosine 5'-phosphate + H2O <=> Xanthosine + Orthophosphate (R02719, EC 3.1.3.5). Catalysed by 5'-nucleotidase: CP981_07505, CP981_22795; 5'-nucleotidase: CP981_14530.
  Xanthosine <=> Xanthine. Xanthosine + Orthophosphate <=> Xanthine + alpha-D-Ribose 1-phosphate (R02297, EC 2.4.2.1). Catalysed by purine-nucleoside phosphorylase: CP981_24555.
  XTP => Xanthosine 5'-phosphate. XTP + H2O <=> Xanthosine 5'-phosphate + Diphosphate (R02720, EC 3.6.1.66). Catalysed by XTP/dITP diphosphohydrolase: rdgB (CP981_14705).
  dIDP <=> dITP. ATP + dIDP <=> ADP + dITP (R03530, EC 2.7.4.6). Catalysed by nucleoside-diphosphate kinase: CP981_13385.
  dITP => 2'-Deoxyinosine 5'-phosphate. dITP + H2O <=> 2'-Deoxyinosine 5'-phosphate + Diphosphate (R03531, EC 3.6.1.66). Catalysed by XTP/dITP diphosphohydrolase: rdgB.
  2'-Deoxyinosine 5'-phosphate => Deoxyinosine. 2'-Deoxyinosine 5'-phosphate + H2O <=> Deoxyinosine + Orthophosphate (R12958, EC 3.1.3.5). Catalysed by 5'-nucleotidase: CP981_07505, CP981_22795; 5'-nucleotidase: CP981_14530.
  Deoxyinosine <=> Hypoxanthine. Deoxyinosine + Orthophosphate <=> Hypoxanthine + 2-Deoxy-D-ribose 1-phosphate (R02748, EC 2.4.2.1). Catalysed by purine-nucleoside phosphorylase: CP981_24555.
  IDP <=> ITP. ATP + IDP <=> ADP + ITP (R00722, EC 2.7.4.6). Catalysed by nucleoside-diphosphate kinase: CP981_13385.
  dAMP <=> dADP. ATP + dAMP <=> ADP + dADP (R01547, EC 2.7.4.3). Catalysed by adenylate kinase: CP981_17260.
  dAMP => Deoxyadenosine. dAMP + H2O <=> Deoxyadenosine + Orthophosphate (R02088, EC 3.1.3.5). Catalysed by 5'-nucleotidase: CP981_07505, CP981_22795; 5'-nucleotidase: CP981_14530.
  Deoxyadenosine => Deoxyinosine. Deoxyadenosine + H2O <=> Deoxyinosine + Ammonia (R02556, EC 3.5.4.4). Catalysed by adenosine deaminase: CP981_17460, CP981_24475.
  Deoxyadenosine <=> Adenine. Deoxyadenosine + Orthophosphate <=> Adenine + 2-Deoxy-D-ribose 1-phosphate (R02557, EC 2.4.2.1). Catalysed by purine-nucleoside phosphorylase: CP981_24555.

Modules complete in this genome:
  Adenine ribonucleotide biosynthesis, IMP => ADP,ATP (M00049)
  Guanine ribonucleotide biosynthesis, IMP => GDP,GTP (M00050)
  Pyrimidine ribonucleotide biosynthesis, UMP => UDP/UTP,CDP/CTP (M00052)
  Deoxyribonucleotide biosynthesis, ADP/GDP/CDP/UDP => dATP/dGTP/dCTP/dUTP (M00053)
  Pyrimidine deoxyribonucleotide biosynthesis, UDP => dTTP (M00938)
  Guanine ribonucleotide degradation, GMP => Urate (M00959)
  Adenine ribonucleotide degradation, AMP => Urate (M00958)
